Carbon fixation pathways in prokaryotes - Rhodoferax sp. BAB1
KEGG pathway rhob00720
Organism: Rhodoferax sp. BAB1 (Prokaryotes > Bacteria > Betaproteobacteria > Rhodoferax)
Genes are placed on KEGG's reference pathway by orthology. The organism may not use every step.
Only part of this genome's gene assignments is listed here.
Class: Metabolism > Energy metabolism

Reductive citrate cycle (Arnon-Buchanan cycle) (module M00173, partly present):
(1) Acetyl-CoA => Pyruvate. Reaction R01196 or R10866.
(2) Pyruvate => Phosphoenolpyruvate. ATP + Pyruvate + H2O <=> AMP + Phosphoenolpyruvate + Orthophosphate (R00199, EC 2.7.9.2). Catalysed by pyruvate, water dikinase: ppsA (HTY51_09150).
(3) Phosphoenolpyruvate => Oxaloacetate. Orthophosphate + Oxaloacetate <=> H2O + Phosphoenolpyruvate + CO2 (R00345, EC 4.1.1.31). Catalysed by phosphoenolpyruvate carboxylase: ppc (HTY51_11375).
(4) Oxaloacetate => (S)-Malate. Reaction R00342.
(5) (S)-Malate <=> Fumarate. (S)-Malate <=> Fumarate + H2O (R01082, EC 4.2.1.2). Catalysed by fumarate hydratase, class II: fumC (HTY51_05135).
(6) Fumarate <=> Succinate. Quinone + Succinate <=> Hydroquinone + Fumarate (R02164, EC 1.3.5.1). Catalysed by succinate dehydrogenase iron-sulfur subunit: HTY51_03625; succinate dehydrogenase cytochrome b subunit: sdhC (HTY51_03640); succinate dehydrogenase membrane anchor subunit: sdhD (HTY51_03635).
(7) Succinate => Succinyl-CoA. ATP + Succinate + CoA <=> ADP + Orthophosphate + Succinyl-CoA (R00405, EC 6.2.1.5). Catalysed by succinyl-CoA synthetase alpha subunit: sucD (HTY51_16970); succinyl-CoA synthetase beta subunit: sucC (HTY51_16965).
(8) Succinyl-CoA => 2-Oxoglutarate. Reaction R01197.
(9) 2-Oxoglutarate => Isocitrate. Isocitrate + NADP+ <=> 2-Oxoglutarate + CO2 + NADPH + H+ (R00267, EC 1.1.1.42). Catalysed by isocitrate dehydrogenase: HTY51_09420.
(10) Isocitrate => cis-Aconitate. Isocitrate <=> cis-Aconitate + H2O (R01900, EC 4.2.1.3). Catalysed by aconitate hydratase 2 / 2-methylisocitrate dehydratase: acnB (HTY51_03660).
(11) cis-Aconitate => Citrate. Citrate <=> cis-Aconitate + H2O (R01325, EC 4.2.1.3). Catalysed by aconitate hydratase 2 / 2-methylisocitrate dehydratase: acnB.
(12) Citrate => (3S)-Citryl-CoA. Reaction R01322.
(13) (3S)-Citryl-CoA => Oxaloacetate + Acetyl-CoA. Reaction R00354.

Further reactions:
  Acetyl-CoA => Malonyl-CoA. ATP + Acetyl-CoA + HCO3- <=> ADP + Orthophosphate + Malonyl-CoA (R00742, EC 6.4.1.2). Catalysed by acetyl-CoA carboxylase, biotin carboxylase subunit: accC (HTY51_13895); acetyl-CoA carboxylase carboxyl transferase subunit beta: HTY51_03560.
  (R)-Methylmalonyl-CoA <=> Succinyl-CoA (R00833, EC 5.4.99.2). Catalysed by methylmalonyl-CoA mutase: scpA (HTY51_06525).
  Acetoacetyl-CoA => Acetyl-CoA. 2 Acetyl-CoA <=> CoA + Acetoacetyl-CoA (R00238, EC 2.3.1.9). Catalysed by acetyl-CoA C-acetyltransferase: HTY51_00210, HTY51_06895, HTY51_07410.
  10-Formyltetrahydrofolate => 5,10-Methenyltetrahydrofolate. 5,10-Methenyltetrahydrofolate + H2O <=> 10-Formyltetrahydrofolate + H+ (R01655, EC 3.5.4.9). Catalysed by methylenetetrahydrofolate dehydrogenase (NADP+) / methenyltetrahydrofolate cyclohydrolase: folD (HTY51_06755).
  5,10-Methenyltetrahydrofolate => 5,10-Methylenetetrahydrofolate. 5,10-Methylenetetrahydrofolate + NADP+ <=> 5,10-Methenyltetrahydrofolate + NADPH (R01220, EC 1.5.1.5). Catalysed by methylenetetrahydrofolate dehydrogenase (NADP+) / methenyltetrahydrofolate cyclohydrolase: folD.
  5,10-Methylenetetrahydrofolate => 5-Methyltetrahydrofolate. 5-Methyltetrahydrofolate + NAD+ <=> 5,10-Methylenetetrahydrofolate + NADH + H+ (R07168, EC 1.5.1.54). Catalysed by methylenetetrahydrofolate reductase (NADH): metF (HTY51_00345).
  Acetate => Acetyl-CoA. ATP + Acetate + CoA <=> AMP + Diphosphate + Acetyl-CoA (R00235, EC 6.2.1.1). Catalysed by acetyl-CoA synthetase: acs (HTY51_06300).
